A KEGG organism pathway
Organism: Elizabethkingia sp. JS20170427COW (Prokaryotes > Bacteria > Bacteroidota > Elizabethkingia)
The steps and any description are KEGG's general ones. This genome's genes are matched to them by orthology.

[Reaction sequence 1 (genes listed for only part of it)]
(1) Chorismate <=> Isochorismate (R01717, EC 5.4.4.2). Catalysed by isochorismate synthase: FGE20_09435.
(2) Isochorismate => 2-Succinyl-5-enolpyruvyl-6-hydroxy-3-cyclohexene-1-carboxylate. Isochorismate + 2-Oxoglutarate <=> 2-Succinyl-5-enolpyruvyl-6-hydroxy-3-cyclohexene-1-carboxylate + CO2 (R08165, EC 2.2.1.9). Catalysed by 2-succinyl-5-enolpyruvyl-6-hydroxy-3-cyclohexene-1-carboxylate synthase: menD (FGE20_05255).
(3) 2-Succinyl-5-enolpyruvyl-6-hydroxy-3-cyclohexene-1-carboxylate => (1R,6R)-6-Hydroxy-2-succinylcyclohexa-2,4-diene-1-carboxylate. Reaction R08166. No gene is listed for this step.
(4) (1R,6R)-6-Hydroxy-2-succinylcyclohexa-2,4-diene-1-carboxylate => 2-Succinylbenzoate. 2-Succinylbenzoate + H2O <=> (1R,6R)-6-Hydroxy-2-succinylcyclohexa-2,4-diene-1-carboxylate (R04031, EC 4.2.1.113). Catalysed by o-succinylbenzoate synthase: menC (FGE20_07160).
(5) 2-Succinylbenzoate => 2-Succinylbenzoyl-CoA. ATP + 2-Succinylbenzoate + CoA <=> AMP + Diphosphate + 2-Succinylbenzoyl-CoA (R04030, EC 6.2.1.26). Catalysed by o-succinylbenzoate---CoA ligase: FGE20_01500.
(6) 2-Succinylbenzoyl-CoA <=> 1,4-Dihydroxy-2-naphthoyl-CoA. 2-Succinylbenzoyl-CoA <=> 1,4-Dihydroxy-2-naphthoyl-CoA + H2O (R07263, EC 4.1.3.36). Catalysed by naphthoate synthase: FGE20_00445.
(7) 1,4-Dihydroxy-2-naphthoyl-CoA => 1,4-Dihydroxy-2-naphthoate. 1,4-Dihydroxy-2-naphthoyl-CoA + H2O <=> 1,4-Dihydroxy-2-naphthoate + CoA (R07262, EC 3.1.2.28). Catalysed by 1,4-dihydroxy-2-naphthoyl-CoA hydrolase: FGE20_09440.
(8) 1,4-Dihydroxy-2-naphthoate + all-trans-Polyprenyl diphosphate => Demethylmenaquinol. all-trans-Polyprenyl diphosphate + 1,4-Dihydroxy-2-naphthoate <=> Demethylmenaquinol + Diphosphate + CO2 (R10757, EC 2.5.1.74). Catalysed by 1,4-dihydroxy-2-naphthoate polyprenyltransferase: menA (FGE20_00450).
(9) Demethylmenaquinol => Menaquinol. Demethylmenaquinol + S-Adenosyl-L-methionine <=> Menaquinol + S-Adenosyl-L-homocysteine (R09736, EC 2.1.1.163). Catalysed by demethylmenaquinone methyltransferase / 2-methoxy-6-polyprenyl-1,4-benzoquinol methylase: ubiE (FGE20_09775).

[Further reactions]
  2-Methoxy-6-all-trans-polyprenyl-1,4-benzoquinol => 5-Methoxy-2-methyl-3-(all-trans-polyprenyl)benzene-1,4-diol. S-Adenosyl-L-methionine + 2-Methoxy-6-all-trans-polyprenyl-1,4-benzoquinol <=> S-Adenosyl-L-homocysteine + 5-Methoxy-2-methyl-3-(all-trans-polyprenyl)benzene-1,4-diol (R09737, EC 2.1.1.201). Catalysed by demethylmenaquinone methyltransferase / 2-methoxy-6-polyprenyl-1,4-benzoquinol methylase: ubiE.
  Phylloquinone => Phylloquinol. Phylloquinone + NADH + H+ <=> Phylloquinol + NAD+ (R03816, EC 1.6.5.2). Catalysed by NAD(P)H dehydrogenase (quinone): FGE20_10145.
  Menaquinone => Menaquinol. Menaquinone + H+ + NADH <=> Menaquinol + NAD+ (R02964, EC 1.6.5.2). Catalysed by NAD(P)H dehydrogenase (quinone): FGE20_10145.
  3-(4-Hydroxyphenyl)pyruvate => Homogentisate. 3-(4-Hydroxyphenyl)pyruvate + Oxygen <=> Homogentisate + CO2 (R02521, EC 1.13.11.27). Catalysed by 4-hydroxyphenylpyruvate dioxygenase: hppD (FGE20_10995).
  2-Polyprenyl-6-methoxy-1,4-benzoquinone + S-Adenosyl-L-methionine <=> 2-Polyprenyl-3-methyl-6-methoxy-1,4-benzoquinone + S-Adenosyl-L-homocysteine (R08774). Catalysed by demethylmenaquinone methyltransferase / 2-methoxy-6-polyprenyl-1,4-benzoquinol methylase: ubiE.

The pathway described above: Ubiquinone and other terpenoid-quinone biosynthesis - Elizabethkingia sp. JS20170427COW
KEGG pathway elt00130
Class: Metabolism > Metabolism of cofactors and vitamins
